Organism: Pseudomonas monteilii QM
Category: Metabolite Pathway / Metabolic
Propagated by homology from SMP0000926

Summary
The biosynthesis of phosphoribosyl pyrophosphate begins as a product of the pentose phosphate and D-ribose 5-phosphate interaction. When catalyzed with a phosphopentomutase, the product is a ribose 1-phosphate. Ribose 1-phosphate can interact spontaneously with ATP resulting in a release of hydrogen ion, ADP and a ribose 1,5-biphosphate. Ribose 1,5-biphosphate is then phosphorylated through a ribose 1,5-bisphosphokinase resulting in the release of ADP and phosphoribosyl pyrophosphate. Phosphoribosyl pyrophosphate will then participate in the purine nucleotides de novo biosynthesis pathway. Alternatively pentose phosphate and D-ribose 5-phosphate's interaction can be phosphorylated through an ATP driven ribose-phosphate diphosphokinase resulting in a release of a hydrogen ion, an AMP and a phosphoribosyl pyrophosphate which will again participate in the purine nucleotides de novo biosynthesis pathway.

Pathway: PRPP Biosynthesis (SMP0440685)